NAD metabolism in Streptococcus pneumoniae GA13224
Subsystem of AGORA2 Streptococcus pneumoniae GA13224, a genome-scale metabolic model of Streptococcus pneumoniae GA13224, version 2.01. It holds 11 reactions and 9 genes.

1. NAD Kinase, EC 2.7.1.23
   ATP + NAD+ -> ADP + H+ + NADP+  (cytosol)
   Genes: CN61_RS08920
   Rhea 18632; KEGG R00104; MetaNetX MNXR101882

2. NAD kinase (dTTP), EC 2.7.1.23
   dTTP + NAD+ -> dTDP + H+ + NADP+  (cytosol)
   Genes: CN61_RS08920
   MetaNetX MNXR94325

3. Nicotinate-Nucleotide Diphosphorylase (Carboxylating), EC 2.4.2.19
   2 H+ + 5-Phospho-alpha-D-ribose 1-diphosphate + quinolinate(2-) -> CO2 + Nicotinate D-ribonucleotide + Diphosphate  (cytosol)
   Genes: 760767.3.1939.peg
   Rhea 12736; KEGG R03348; MetaNetX MNXR101980

4. Nicotinate-Nucleotide Adenylyltransferase, EC 2.7.7.1, 2.7.7.18
   ATP + H+ + Nicotinate D-ribonucleotide -> Deamino-NAD+ + Diphosphate  (cytosol)
   Genes: 760767.3.1692_4.peg
   Rhea 22863; KEGG R03005; MetaNetX MNXR101978

5. NAD synthase (nh3), EC 6.3.1.5, 6.3.5.1
   ATP + Deamino-NAD+ + Ammonium -> AMP + H+ + NAD+ + Diphosphate  (cytosol)
   Genes: 760767.3.1300.peg
   Rhea 21191; KEGG R00189; MetaNetX MNXR101897

6. Nicotinate-nucleotide dimethylbenzimidazole phosphoribosyltransferase, EC 2.4.2.21
   5,6-Dimethylbenzimidazole + Nicotinate D-ribonucleotide -> N1-(5-Phospho-alpha-D-ribosyl)-5,6-dimethylbenzimidazole + H+ + Nicotinate  (cytosol)
   MetaNetX MNXR3837

7. NAPRTase, EC 2.4.2.11
   H+ + Nicotinate + 5-Phospho-alpha-D-ribose 1-diphosphate -> Nicotinate D-ribonucleotide + Diphosphate  (cytosol)
   Genes: CN61_RS09665
   MetaNetX MNXR101910

8. nucleotide phosphatase, EC 2.4.2.1
   H+ + Nicotinate + alpha-D-Ribose 1-phosphate <-> Nicotinate D-ribonucleoside + phosphate  (cytosol)
   Genes: CN61_RS07450 or CN61_RS07435
   MetaNetX MNXR3856

9. NADH peroxidase
   Hydrogen peroxide + H+ + NADH -> 2 H2O + NAD+  (cytosol)
   Genes: CN61_RS09890

10. Purine-Nucleoside Phosphorylase, EC 2.4.2.-, 2.4.2.1
   phosphate + N-Ribosylnicotinamide <-> H+ + Nicotinamide + alpha-D-Ribose 1-phosphate  (cytosol)
   Genes: (CN61_RS07435 or CN61_RS07450) or CN61_RS07435
   KEGG R02294; MetaNetX MNXR103048

11. nicotinamidase, EC 3.5.1.19
   H2O + Nicotinamide -> Nicotinate + Ammonium  (cytosol)
   Genes: CN61_RS10450
   MetaNetX MNXR83458